One subsystem of SRR9222196.asm1 (Gibbons-Lab/2021_microbiome_course_data), a genome-scale metabolic model of an organism or community that the file does not name: 7 reactions and 3 genes.
The model file names no subsystems; reactions are grouped by the subsystem or pathway that their identifiers have in BiGG, VMH, KEGG or MetaCyc, so a group may be only a fragment of its pathway.

1. Fatty acid  CoA ligase  hexadecanoate, EC 6.2.1.3
   ATP + CoA + Hexadecanoate (n-C16:0) -> AMP + Palmitoyl-CoA (n-C16:0CoA) + Diphosphate  (cytosol)
   Genes: k141_13_100 or k141_37_215 or k141_37_288

2. Fatty acid  CoA ligase  hexadecenoate
   ATP + CoA + Hexadecenoate (n-C16:1) -> AMP + Hexadecenoyl-CoA (n-C16:1CoA) + Diphosphate  (cytosol)
   Genes: k141_13_100 or k141_37_215 or k141_37_288

3. Fatty acid  CoA ligase  octadecanoate, EC 6.2.1.3
   ATP + CoA + Octadecanoate (n-C18:0) -> AMP + Diphosphate + Stearoyl-CoA (n-C18:0CoA)  (cytosol)
   Genes: k141_13_100 or k141_37_215

4. Fatty acid  CoA ligase  octadecenoate
   ATP + CoA + Octadecenoate (n-C18:1) -> AMP + Octadecenoyl-CoA (n-C18:1CoA) + Diphosphate  (cytosol)
   Genes: k141_13_100 or k141_37_215 or k141_37_288

5. Fatty-acid--CoA ligase
   ATP + CoA + Vaccenic acid -> AMP + Diphosphate + Vaccenyl coenzyme A  (cytosol)
   Genes: k141_37_215

6. Linoleic acid:CoA ligase (AMP-forming), EC 6.2.1.3
   ATP + CoA + Linoleic acid (all cis C18:2) n-6 -> AMP + Linoleic coenzyme A + Diphosphate  (cytosol)
   Genes: k141_13_100 or k141_37_215

7. Fatty-acid--CoA ligase (octanoate), EC 6.2.1.3
   ATP + CoA + Octanoate (n-C8:0) -> AMP + Octanoyl-CoA (n-C8:0CoA) + Diphosphate  (cytosol)
   Genes: k141_13_100 or k141_37_215

Genes: k141_13_100, k141_37_215, k141_37_288

Subsystem: Fatty acid activation